Pathway: Homologous recombination - Cutibacterium acnes SK137
KEGG pathway pak03440
Organism: Cutibacterium acnes SK137 (Prokaryotes > Bacteria > Actinomycetota > Cutibacterium)
Projected from a reference pathway through KEGG orthologs, so not all of it need apply to this organism.
Class: Genetic Information Processing > Replication and repair

Homologous recombination (HR) is essential for the accurate repair of DNA double-strand breaks (DSBs), potentially lethal lesions. HR takes place in the late S-G2 phase of the cell cycle and involves the generation of a single-stranded region of DNA, followed by strand invasion, formation of a Holliday junction, DNA synthesis using the intact strand as a template, branch migration and resolution. It is investigated that RecA/Rad51 family proteins play a central role. The breast cancer susceptibility protein Brca2 and the RecQ helicase BLM (Bloom syndrome mutated) are tumor suppressors that maintain genome integrity, at least in part, through HR.

Genes
HMPREF0675_5303: single-strand binding family protein [K03111]
HMPREF0675_4677: single-strand binding family protein [K03111]
recF (HMPREF0675_3003): DNA replication and repair protein RecF [K03629]
recO (HMPREF0675_4000): DNA repair protein RecO [K03584]
recR (HMPREF0675_3250): recombination protein RecR [K06187]
recA (HMPREF0675_4071): RecA protein [K03553]
polA (HMPREF0675_3843): DNA-directed DNA polymerase [K02335; EC 2.7.7.7]
ruvA (HMPREF0675_4220): Holliday junction DNA helicase RuvA [K03550]
ruvB (HMPREF0675_4221): Holliday junction DNA helicase RuvB [K03551; EC 5.6.2.4]
ruvC (HMPREF0675_4219): crossover junction endodeoxyribonuclease RuvC [K01159; EC 3.1.21.10]
HMPREF0675_4532: putative ATP-dependent DNA helicase RecG [K03655; EC 5.6.2.4]
HMPREF0675_4356: putative exodeoxyribonuclease V, beta subunit [K03582; EC 3.1.11.5]
HMPREF0675_4355: putative exodeoxyribonuclease V, gamma subunit [K03583; EC 3.1.11.5]
recD (HMPREF0675_4357): exodeoxyribonuclease V, alpha subunit [K03581; EC 3.1.11.5]
dnaE (HMPREF0675_4211): DNA polymerase III subunit alpha [K02337; EC 2.7.7.7]
dnaN (HMPREF0675_3001): DNA polymerase III, beta subunit [K02338; EC 2.7.7.7]
dnaX (HMPREF0675_3248): DNA polymerase III, subunit gamma and tau [K02343; EC 2.7.7.7]
holA (HMPREF0675_3955): DNA polymerase III, delta subunit [K02340; EC 2.7.7.7]
holB (HMPREF0675_3290): DNA polymerase III, delta' subunit [K02341; EC 2.7.7.7]
HMPREF0675_3789: GIY-YIG catalytic domain protein [K02342; EC 2.7.7.7]
HMPREF0675_4780: exonuclease [K02342; EC 2.7.7.7]
HMPREF0675_4256: primosomal protein N' [K04066; EC 5.6.2.4]
